Pathway: DNA replication - Thermoanaerobacterium thermosaccharolyticum M0795
KEGG pathway tto03030
Organism: Thermoanaerobacterium thermosaccharolyticum M0795 (Prokaryotes > Bacteria > Clostridia > Thermoanaerobacterium)
Derived from the reference map by orthology, which does not show that the pathway is active here.
Class: Genetic Information Processing > Replication and repair

## Genes
* Thethe_00746: DNA-directed DNA polymerase III PolC [K02337; EC 2.7.7.7]
* Thethe_01379: DNA polymerase III, alpha chain [K03763; EC 2.7.7.7]
* Thethe_00042: DNA polymerase III, subunit gamma/tau [K02343; EC 2.7.7.7]
* Thethe_00081: DNA polymerase III, delta'' subunit [K02341; EC 2.7.7.7]
* Thethe_01124: DNA polymerase III, delta subunit [K02340; EC 2.7.7.7]
* Thethe_00002: DNA polymerase III, beta subunit [K02338; EC 2.7.7.7]
* Thethe_02847: DNA polymerase sliding clamp subunit [K02338; EC 2.7.7.7]
* Thethe_02748: replicative DNA helicase [K02314; EC 5.6.2.3]
* Thethe_02035: DNA primase, catalytic core [K02316; EC 2.7.7.101]
* Thethe_02845: single-stranded DNA-binding protein [K03111]
* Thethe_02754: single stranded DNA-binding protein [K03111]
* Thethe_01338: ribonuclease HI [K03469; EC 3.1.26.4]
* Thethe_01429: ribonuclease HII [K03470; EC 3.1.26.4]
* Thethe_02168: DNA ligase, NAD-dependent [K01972; EC 6.5.1.2]
